A KEGG organism pathway
Organism: Arthrobacter jiangjiafuii (Prokaryotes > Bacteria > Actinomycetota > Arthrobacter) (part 1 of 2)
The steps and any description are KEGG's general ones. This genome's genes are matched to them by orthology.

[Reaction sequence 1]
1. beta-D-Glucose 6-phosphate <=> D-Glucono-1,5-lactone 6-phosphate. beta-D-Glucose 6-phosphate + NADP+ <=> D-Glucono-1,5-lactone 6-phosphate + NADPH + H+ (R02736, EC 1.1.1.363, 1.1.1.49). Catalysed by glucose-6-phosphate 1-dehydrogenase: KKR91_09345, KKR91_11230. Alternatively: beta-D-Glucose 6-phosphate + NAD+ <=> D-Glucono-1,5-lactone 6-phosphate + NADH + H+ (R10907, EC 1.1.1.363). Catalysed by glucose-6-phosphate 1-dehydrogenase: KKR91_09345, KKR91_11230.
2. D-Glucono-1,5-lactone 6-phosphate <=> 6-Phospho-D-gluconate. D-Glucono-1,5-lactone 6-phosphate + H2O <=> 6-Phospho-D-gluconate (R02035, EC 3.1.1.31). Catalysed by 6-phosphogluconolactonase: pgl (KKR91_09355).
3. 6-Phospho-D-gluconate <=> D-Ribulose 5-phosphate. 6-Phospho-D-gluconate + NADP+ <=> D-Ribulose 5-phosphate + CO2 + NADPH + H+ (R01528, EC 1.1.1.44). Catalysed by 6-phosphogluconate dehydrogenase: gnd (KKR91_00015), gndA (KKR91_11035). Alternatively: 6-Phospho-D-gluconate + NAD+ <=> D-Ribulose 5-phosphate + CO2 + NADH + H+ (R10221, EC 1.1.1.343). Catalysed by 6-phosphogluconate dehydrogenase: gnd, gndA.
4. D-Ribulose 5-phosphate <=> D-Xylulose 5-phosphate (R01529, EC 5.1.3.1). Catalysed by ribulose-phosphate 3-epimerase: rpe (KKR91_07285).
5. From the product of step 3: D-Ribulose 5-phosphate <=> D-Ribose 5-phosphate. D-Ribose 5-phosphate <=> D-Ribulose 5-phosphate (R01056, EC 5.3.1.6). Catalysed by ribose 5-phosphate isomerase B: KKR91_10850.
6. D-Ribose 5-phosphate + D-Xylulose 5-phosphate <=> Sedoheptulose 7-phosphate + D-Glyceraldehyde 3-phosphate. Sedoheptulose 7-phosphate + D-Glyceraldehyde 3-phosphate <=> D-Ribose 5-phosphate + D-Xylulose 5-phosphate (R01641, EC 2.2.1.1). Catalysed by transketolase: KKR91_09330.
7. Sedoheptulose 7-phosphate + D-Glyceraldehyde 3-phosphate <=> D-Erythrose 4-phosphate + D-Fructose 6-phosphate (R08575, EC 2.2.1.2). Catalysed by transaldolase: tal (KKR91_09335).
8. D-Erythrose 4-phosphate + D-Xylulose 5-phosphate <=> D-Fructose 6-phosphate + D-Glyceraldehyde 3-phosphate. D-Fructose 6-phosphate + D-Glyceraldehyde 3-phosphate <=> D-Erythrose 4-phosphate + D-Xylulose 5-phosphate (R01067, EC 2.2.1.1). Catalysed by transketolase: KKR91_09330.
9. D-Fructose 6-phosphate <=> alpha-D-Glucose 6-phosphate. alpha-D-Glucose 6-phosphate <=> D-Fructose 6-phosphate (R13199, EC 5.3.1.9). Catalysed by glucose-6-phosphate isomerase: KKR91_09340.
10. alpha-D-Glucose 6-phosphate <=> beta-D-Glucose 6-phosphate (R02739, EC 5.3.1.9). Catalysed by glucose-6-phosphate isomerase: KKR91_09340.

[Reaction sequence 2 (genes listed for only part of it)]
1. Oxaloacetate + Propanoyl-CoA <=> 2-Methylcitrate. 2-Methylcitrate + CoA <=> Propanoyl-CoA + Oxaloacetate + H2O (R00931, EC 2.3.3.5). Catalysed by 2-methylcitrate synthase: KKR91_06225.
2. 2-Methylcitrate <=> 2-Methyl-trans-aconitate. Reaction R11263. No gene is listed for this step.
3. 2-Methyl-trans-aconitate <=> (Z)-But-2-ene-1,2,3-tricarboxylate. Reaction R11264. No gene is listed for this step.
- Alternative to steps 2-3: 2-Methylcitrate <=> (Z)-But-2-ene-1,2,3-tricarboxylate. 2-Methylcitrate <=> (Z)-But-2-ene-1,2,3-tricarboxylate + H2O (R04424, EC 4.2.1.79). Catalysed by 2-methylcitrate dehydratase: KKR91_06235.
4. (Z)-But-2-ene-1,2,3-tricarboxylate <=> (2S,3R)-3-Hydroxybutane-1,2,3-tricarboxylate. (2S,3R)-3-Hydroxybutane-1,2,3-tricarboxylate <=> (Z)-But-2-ene-1,2,3-tricarboxylate + H2O (R04425, EC 4.2.1.99). Catalysed by aconitate hydratase A / 2-methylisocitrate dehydratase: KKR91_06930.
5. (2S,3R)-3-Hydroxybutane-1,2,3-tricarboxylate <=> Succinate. (2S,3R)-3-Hydroxybutane-1,2,3-tricarboxylate <=> Pyruvate + Succinate (R00409, EC 4.1.3.30). Catalysed by isocitrate/methylisocitrate lyase: aceA (KKR91_01705); methylisocitrate lyase: prpB (KKR91_06230).
6. Succinate <=> Fumarate. Quinone + Succinate <=> Hydroquinone + Fumarate (R02164, EC 1.3.5.1). Catalysed by succinate dehydrogenase flavoprotein subunit: KKR91_04505; succinate dehydrogenase iron-sulfur subunit: KKR91_04500; succinate dehydrogenase cytochrome b subunit: sdhC (KKR91_04515); succinate dehydrogenase membrane anchor subunit: KKR91_04510.
7. Fumarate <=> (S)-Malate. (S)-Malate <=> Fumarate + H2O (R01082, EC 4.2.1.2). Catalysed by fumarate hydratase, class II: KKR91_04755.
8. (S)-Malate <=> Oxaloacetate. (S)-Malate + Quinone <=> Oxaloacetate + Hydroquinone (R00361, EC 1.1.5.4). Catalysed by malate dehydrogenase (quinone): KKR91_11680.

[Reaction sequence 3]
1. Acetyl-CoA <=> Acetyl phosphate. Acetyl-CoA + Orthophosphate <=> CoA + Acetyl phosphate (R00230, EC 2.3.1.8). Catalysed by phosphate acetyltransferase: pta (KKR91_00695).
2. Acetyl phosphate <=> Acetate. ATP + Acetate <=> ADP + Acetyl phosphate (R00315, EC 2.7.2.1). Catalysed by acetate kinase: KKR91_00690.

[Reaction sequence 4 (genes listed for only part of it)]
1. CO2 + D-Ribulose 1,5-bisphosphate <=> 3-Phospho-D-glycerate. Reaction R00024. No gene is listed for this step.
2. 3-Phospho-D-glycerate <=> 3-Phospho-D-glyceroyl phosphate. ATP + 3-Phospho-D-glycerate <=> ADP + 3-Phospho-D-glyceroyl phosphate (R01512, EC 2.7.2.3). Catalysed by phosphoglycerate kinase: KKR91_09370.
3. 3-Phospho-D-glyceroyl phosphate <=> D-Glyceraldehyde 3-phosphate. D-Glyceraldehyde 3-phosphate + Orthophosphate + NAD+ <=> 3-Phospho-D-glyceroyl phosphate + NADH + H+ (R01061, EC 1.2.1.12). Catalysed by glyceraldehyde 3-phosphate dehydrogenase (phosphorylating): gap (KKR91_02585), gap (KKR91_09375), KKR91_10985.
4. D-Glyceraldehyde 3-phosphate <=> Glycerone phosphate (R01015, EC 5.3.1.1). Catalysed by triosephosphate isomerase (TIM): tpiA (KKR91_09365).
5. D-Glyceraldehyde 3-phosphate + Glycerone phosphate <=> D-Fructose 1,6-bisphosphate. D-Fructose 1,6-bisphosphate <=> Glycerone phosphate + D-Glyceraldehyde 3-phosphate (R01068, EC 4.1.2.13). Catalysed by fructose-bisphosphate aldolase, class II: fbaA (KKR91_00820).
6. D-Fructose 1,6-bisphosphate <=> D-Fructose 6-phosphate. D-Fructose 1,6-bisphosphate + H2O <=> D-Fructose 6-phosphate + Orthophosphate (R00762, EC 3.1.3.11). Catalysed by fructose-1,6-bisphosphatase II: glpX (KKR91_04770).
7. D-Fructose 6-phosphate + D-Glyceraldehyde 3-phosphate <=> D-Erythrose 4-phosphate + D-Xylulose 5-phosphate. Reaction R01067 (KKR91_09330), as in step 8 of reaction sequence 1.
8. D-Erythrose 4-phosphate + Glycerone phosphate <=> Sedoheptulose 1,7-bisphosphate. Sedoheptulose 1,7-bisphosphate <=> Glycerone phosphate + D-Erythrose 4-phosphate (R01829, EC 4.1.2.13). Catalysed by fructose-bisphosphate aldolase, class II: fbaA.
9. From the product of step 7: D-Erythrose 4-phosphate + D-Fructose 6-phosphate <=> Sedoheptulose 7-phosphate + D-Glyceraldehyde 3-phosphate. Reaction R08575 (tal), as in step 7 of reaction sequence 1.
10. From the product of step 8: Sedoheptulose 1,7-bisphosphate <=> Sedoheptulose 7-phosphate. Reaction R01845. No gene is listed for this step.
11. Sedoheptulose 7-phosphate + D-Glyceraldehyde 3-phosphate <=> D-Ribose 5-phosphate + D-Xylulose 5-phosphate. Reaction R01641 (KKR91_09330), as in step 6 of reaction sequence 1.
12. D-Ribose 5-phosphate <=> D-Ribulose 5-phosphate. Reaction R01056 (KKR91_10850), as in step 5 of reaction sequence 1.
13. From the product of step 11: D-Xylulose 5-phosphate <=> D-Ribulose 5-phosphate. Reaction R01529 (rpe), as in step 4 of reaction sequence 1.
14. D-Ribulose 5-phosphate <=> D-Ribulose 1,5-bisphosphate. Reaction R01523. No gene is listed for this step.

[Reaction sequence 5 (genes listed for only part of it)]
1. Phenylacetic acid <=> Phenylacetyl-CoA. ATP + Phenylacetic acid + CoA <=> AMP + Diphosphate + Phenylacetyl-CoA (R02539, EC 6.2.1.30). Catalysed by phenylacetate-CoA ligase: paaF (KKR91_14505).
2. Phenylacetyl-CoA <=> 2-(1,2-Epoxy-1,2-dihydrophenyl)acetyl-CoA. Phenylacetyl-CoA + Oxygen + NADPH + H+ <=> 2-(1,2-Epoxy-1,2-dihydrophenyl)acetyl-CoA + H2O + NADP+ (R09838, EC 1.14.13.149). Catalysed by ring-1,2-phenylacetyl-CoA epoxidase subunit PaaA: paaA (KKR91_14470); ring-1,2-phenylacetyl-CoA epoxidase subunit PaaB: paaB (KKR91_14465); ring-1,2-phenylacetyl-CoA epoxidase subunit PaaC: paaC (KKR91_14460); ring-1,2-phenylacetyl-CoA epoxidase subunit PaaD: paaJ (KKR91_14455); ring-1,2-phenylacetyl-CoA epoxidase subunit PaaE: paaK (KKR91_14450).
3. 2-(1,2-Epoxy-1,2-dihydrophenyl)acetyl-CoA <=> 2-Oxepin-2(3H)-ylideneacetyl-CoA. Reaction R09837. No gene is listed for this step.
4. 2-Oxepin-2(3H)-ylideneacetyl-CoA <=> 3-Oxo-5,6-dehydrosuberyl-CoA semialdehyde. 2-Oxepin-2(3H)-ylideneacetyl-CoA + H2O <=> 3-Oxo-5,6-dehydrosuberyl-CoA semialdehyde (R09836, EC 3.3.2.12). Catalysed by oxepin-CoA hydrolase / 3-oxo-5,6-dehydrosuberyl-CoA semialdehyde dehydrogenase: paaZ (KKR91_14530).
5. 3-Oxo-5,6-dehydrosuberyl-CoA semialdehyde <=> 3-Oxo-5,6-dehydrosuberyl-CoA. 3-Oxo-5,6-dehydrosuberyl-CoA semialdehyde + NADP+ + H2O <=> 3-Oxo-5,6-dehydrosuberyl-CoA + NADPH + H+ (R09820, EC 1.2.1.91). Catalysed by oxepin-CoA hydrolase / 3-oxo-5,6-dehydrosuberyl-CoA semialdehyde dehydrogenase: paaZ.
6. 3-Oxo-5,6-dehydrosuberyl-CoA <=> 5-Carboxy-2-pentenoyl-CoA. Reaction R09839. No gene is listed for this step.
7. 5-Carboxy-2-pentenoyl-CoA <=> (3S)-3-Hydroxyadipyl-CoA. 5-Carboxy-2-pentenoyl-CoA + H2O <=> (3S)-3-Hydroxyadipyl-CoA (R06942, EC 4.2.1.17). Catalysed by enoyl-CoA hydratase: KKR91_09735.
8. (3S)-3-Hydroxyadipyl-CoA <=> 3-Oxoadipyl-CoA. (3S)-3-Hydroxyadipyl-CoA + NAD+ <=> 3-Oxoadipyl-CoA + NADH + H+ (R06941, EC 1.1.1.157). Catalysed by 3-hydroxybutyryl-CoA dehydrogenase: KKR91_14570.
9. 3-Oxoadipyl-CoA <=> Succinyl-CoA. Succinyl-CoA + Acetyl-CoA <=> CoA + 3-Oxoadipyl-CoA (R00829, EC 2.3.1.16). Catalysed by acetyl-CoA acyltransferase: KKR91_07100, KKR91_06965.

[Reaction sequence 6 (genes listed for only part of it)]
1. trans-Cinnamate <=> cis-3-(3-Carboxyethenyl)-3,5-cyclohexadiene-1,2-diol. trans-Cinnamate + Oxygen + NADH + H+ <=> cis-3-(3-Carboxyethenyl)-3,5-cyclohexadiene-1,2-diol + NAD+ (R06783, EC 1.14.12.19). Catalysed by 3-phenylpropionate/trans-cinnamate dioxygenase ferredoxin reductase component: KKR91_02010; 3-phenylpropionate/trans-cinnamate dioxygenase ferredoxin component: KKR91_15315.
2. cis-3-(3-Carboxyethenyl)-3,5-cyclohexadiene-1,2-diol <=> trans-2,3-Dihydroxycinnamate. Reaction R06785. No gene is listed for this step.
3. From the substrate of step 1: trans-Cinnamate => trans-3-Hydroxycinnamate. Reaction R06781. No gene is listed for this step.
4. trans-3-Hydroxycinnamate <=> trans-2,3-Dihydroxycinnamate. trans-3-Hydroxycinnamate + Oxygen + NADH + H+ <=> trans-2,3-Dihydroxycinnamate + H2O + NAD+ (R06787, EC 1.14.13.127). Catalysed by 3-(3-hydroxy-phenyl)propionate hydroxylase: KKR91_13945, KKR91_13995.
5. trans-2,3-Dihydroxycinnamate <=> 2-Hydroxy-6-ketononatrienedioate. trans-2,3-Dihydroxycinnamate + Oxygen <=> 2-Hydroxy-6-ketononatrienedioate (R06788, EC 1.13.11.16). Catalysed by 2,3-dihydroxyphenylpropionate 1,2-dioxygenase: KKR91_14020.
6. 2-Hydroxy-6-ketononatrienedioate <=> 2-Hydroxy-2,4-pentadienoate. 2-Hydroxy-6-ketononatrienedioate + H2O <=> 2-Hydroxy-2,4-pentadienoate + Fumarate (R06789, EC 3.7.1.14). Catalysed by 2-hydroxy-6-oxonona-2,4-dienedioate hydrolase: KKR91_14015.
7. 2-Hydroxy-2,4-pentadienoate <=> 4-Hydroxy-2-oxopentanoate. 2-Hydroxy-2,4-pentadienoate + H2O <=> 4-Hydroxy-2-oxopentanoate (R02601, EC 4.2.1.80). Catalysed by 2-keto-4-pentenoate hydratase: KKR91_14010.
8. 4-Hydroxy-2-oxopentanoate <=> Acetaldehyde. Reaction R00750. No gene is listed for this step.
9. Acetaldehyde <=> Acetyl-CoA. Reaction R00228. No gene is listed for this step.

[Reaction sequence 7 (genes listed for only part of it)]
1. D-Gluconic acid <=> 2-Dehydro-3-deoxy-D-gluconate. Reaction R01538. No gene is listed for this step.
2. 2-Dehydro-3-deoxy-D-gluconate <=> 2-Dehydro-3-deoxy-6-phospho-D-gluconate. ATP + 2-Dehydro-3-deoxy-D-gluconate <=> ADP + 2-Dehydro-3-deoxy-6-phospho-D-gluconate (R01541, EC 2.7.1.45). Catalysed by 2-dehydro-3-deoxygluconokinase: KKR91_03570, KKR91_14105.
3. 2-Dehydro-3-deoxy-6-phospho-D-gluconate <=> D-Glyceraldehyde 3-phosphate + Pyruvate (R05605, EC 4.1.2.14). Catalysed by 2-dehydro-3-deoxyphosphogluconate aldolase / (4S)-4-hydroxy-2-oxoglutarate aldolase: KKR91_02665, KKR91_03575, KKR91_14110.
4. D-Glyceraldehyde 3-phosphate <=> 3-Phospho-D-glyceroyl phosphate. Reaction R01061 (gap, KKR91_10985), as in step 3 of reaction sequence 4.
5. 3-Phospho-D-glyceroyl phosphate <=> 3-Phospho-D-glycerate. Reaction R01512 (KKR91_09370), as in step 2 of reaction sequence 4.

[Reaction sequence 8 (genes listed for only part of it)]
1. Nitrate <=> Nitrite. Nitrite + Acceptor + H2O <=> Nitrate + Reduced acceptor (R00798, EC 1.7.99.-). Catalysed by nitrate reductase / nitrite oxidoreductase, alpha subunit: KKR91_14620; nitrate reductase / nitrite oxidoreductase, beta subunit: narH (KKR91_14615); nitrate reductase gamma subunit: narI (KKR91_14605). Alternatively: Nitrate + Hydroquinone <=> Nitrite + Quinone + H2O (R09497, EC 1.7.5.1). Catalysed by nitrate reductase / nitrite oxidoreductase, alpha subunit: KKR91_14620; nitrate reductase / nitrite oxidoreductase, beta subunit: narH; nitrate reductase gamma subunit: narI.
2. Nitrite <=> Ammonia. Reaction R00787 or R05712. No gene is listed for this step.

[Further reactions]
- Acetyl-CoA <=> Malonyl-CoA. ATP + Acetyl-CoA + HCO3- <=> ADP + Orthophosphate + Malonyl-CoA (R00742, EC 6.4.1.2). Catalysed by acetyl-CoA/propionyl-CoA/long-chain acyl-CoA carboxylase, biotin carboxylase, biotin carboxyl carrier protein: KKR91_03450, KKR91_05145.
- 3-Hydroxypropionyl-CoA <=> Propenoyl-CoA. 3-Hydroxypropionyl-CoA <=> Propenoyl-CoA + H2O (R03045, EC 4.2.1.17). Catalysed by enoyl-CoA hydratase: KKR91_09735.
- Propanoyl-CoA <=> (S)-Methylmalonyl-CoA. ATP + Propanoyl-CoA + HCO3- <=> ADP + Orthophosphate + (S)-Methylmalonyl-CoA (R01859, EC 6.4.1.3). Catalysed by acetyl-CoA/propionyl-CoA/long-chain acyl-CoA carboxylase, biotin carboxylase, biotin carboxyl carrier protein: KKR91_03450, KKR91_05145; propionyl-CoA/long-chain acyl-CoA carboxylase carboxyl transferase subunit: KKR91_05175.
- Crotonoyl-CoA <=> (S)-3-Hydroxybutanoyl-CoA. (S)-3-Hydroxybutanoyl-CoA <=> Crotonoyl-CoA + H2O (R03026, EC 4.2.1.17). Catalysed by enoyl-CoA hydratase: KKR91_09735.
- Acetoacetyl-CoA <=> Acetyl-CoA. 2 Acetyl-CoA <=> CoA + Acetoacetyl-CoA (R00238, EC 2.3.1.16, 2.3.1.9). Catalysed by acetyl-CoA C-acetyltransferase: KKR91_07100, KKR91_09110, KKR91_13570, KKR91_15450; acetyl-CoA acyltransferase: KKR91_07100, KKR91_06965.
- Catechol <=> 2-Hydroxymuconate semialdehyde. Catechol + Oxygen <=> 2-Hydroxymuconate semialdehyde (R00816, EC 1.13.11.2). Catalysed by catechol 2,3-dioxygenase: KKR91_11210, KKR91_15470.
- 4-Methylcatechol <=> 2-Hydroxy-5-methyl-cis,cis-muconic semialdehyde. 4-Methylcatechol + Oxygen <=> 2-Hydroxy-5-methyl-cis,cis-muconic semialdehyde (R05295, EC 1.13.11.2). Catalysed by catechol 2,3-dioxygenase: KKR91_11210, KKR91_15470.
- Pyruvate <=> Oxaloacetate. ATP + Pyruvate + HCO3- <=> ADP + Orthophosphate + Oxaloacetate (R00344, EC 6.4.1.1). Catalysed by pyruvate carboxylase: KKR91_06440.
- Succinate <=> Succinyl-CoA. ATP + Succinate + CoA <=> ADP + Orthophosphate + Succinyl-CoA (R00405, EC 6.2.1.5). Catalysed by succinyl-CoA synthetase alpha subunit: sucD (KKR91_02975); succinyl-CoA synthetase beta subunit: sucC (KKR91_02970).
- 2-Oxoglutarate <=> Isocitrate. Isocitrate + NADP+ <=> 2-Oxoglutarate + CO2 + NADPH + H+ (R00267, EC 1.1.1.42). Catalysed by isocitrate dehydrogenase: KKR91_04355.
- Isocitrate <=> cis-Aconitate. Isocitrate <=> cis-Aconitate + H2O (R01900, EC 4.2.1.3). Catalysed by aconitate hydratase A / 2-methylisocitrate dehydratase: KKR91_06930.
- cis-Aconitate <=> Citrate. Citrate <=> cis-Aconitate + H2O (R01325, EC 4.2.1.3). Catalysed by aconitate hydratase A / 2-methylisocitrate dehydratase: KKR91_06930.
- Oxaloacetate + Acetyl-CoA <=> Citrate. Citrate + CoA <=> Acetyl-CoA + H2O + Oxaloacetate (R00351, EC 2.3.3.1, 2.3.3.5). Catalysed by citrate synthase: KKR91_12920; 2-methylcitrate synthase: KKR91_06225.
- Isocitrate <=> Oxalosuccinate. Isocitrate + NADP+ <=> Oxalosuccinate + NADPH + H+ (R01899, EC 1.1.1.42). Catalysed by isocitrate dehydrogenase: KKR91_04355.
- Oxalosuccinate <=> 2-Oxoglutarate. Oxalosuccinate <=> 2-Oxoglutarate + CO2 (R00268, EC 1.1.1.42). Catalysed by isocitrate dehydrogenase: KKR91_04355.
- 2-Oxoglutarate <=> L-Glutamate. L-Glutamate + NADP+ + H2O <=> 2-Oxoglutarate + Ammonia + NADPH + H+ (R00248, EC 1.4.1.13, 1.4.1.4). Catalysed by glutamate dehydrogenase (NADP+): gdhA (KKR91_14715); glutamate synthase (NADPH) large chain: gltB (KKR91_07610); glutamate synthase (NADPH) small chain: KKR91_07615.
- 5-Aminopentanoate <=> 5-Oxopentanoate. 5-Aminopentanoate + 2-Oxoglutarate <=> 5-Oxopentanoate + L-Glutamate (R02274, EC 2.6.1.48). Catalysed by 4-aminobutyrate aminotransferase / (S)-3-amino-2-methylpropionate transaminase / 5-aminovalerate transaminase: gabT (KKR91_14195).
- 5-Oxopentanoate <=> Glutarate. 5-Oxopentanoate + NAD+ + H2O <=> Glutarate + NADH + H+ (R02401, EC 1.2.1.20). Catalysed by succinate-semialdehyde dehydrogenase / glutarate-semialdehyde dehydrogenase: KKR91_04890, KKR91_15730.
- Glutaryl-CoA <=> Crotonoyl-CoA. Glutaryl-CoA + Electron-transferring flavoprotein <=> Crotonoyl-CoA + Reduced electron-transferring flavoprotein + CO2 (R02488, EC 1.3.8.6). Catalysed by glutaryl-CoA dehydrogenase: KKR91_01785, KKR91_05475, KKR91_07905, KKR91_08630, KKR91_15550.
- Glycine <=> L-Serine. 5,10-Methylenetetrahydrofolate + Glycine + H2O <=> Tetrahydrofolate + L-Serine (R00945, EC 2.1.2.1). Catalysed by glycine hydroxymethyltransferase: KKR91_04440, KKR91_16180.
- D-Glycerate <=> 2-Phospho-D-glycerate. D-Glycerate + ATP <=> 2-Phospho-D-glycerate + ADP (R08572, EC 2.7.1.165). Catalysed by glycerate 2-kinase: KKR91_00340.
- 2-Phospho-D-glycerate <=> Phosphoenolpyruvate. 2-Phospho-D-glycerate <=> Phosphoenolpyruvate + H2O (R00658, EC 4.2.1.11). Catalysed by enolase 1/2/3: eno (KKR91_04575).
- Acetate <=> Acetyl-CoA. ATP + Acetate + CoA <=> AMP + Diphosphate + Acetyl-CoA (R00235, EC 6.2.1.1). Catalysed by acetyl-CoA synthetase: acs (KKR91_00890), KKR91_09720, acs (KKR91_14845).
- Formate + Tetrahydrofolate <=> 10-Formyltetrahydrofolate. Tetrahydrofolate + Formate + ATP <=> ADP + Orthophosphate + 10-Formyltetrahydrofolate (R00943, EC 6.3.4.3). Catalysed by formate--tetrahydrofolate ligase: KKR91_16780.
- 10-Formyltetrahydrofolate <=> 5,10-Methenyltetrahydrofolate. 5,10-Methenyltetrahydrofolate + H2O <=> 10-Formyltetrahydrofolate + H+ (R01655, EC 3.5.4.9). Catalysed by methylenetetrahydrofolate dehydrogenase (NADP+) / methenyltetrahydrofolate cyclohydrolase: KKR91_04445.
- 5,10-Methenyltetrahydrofolate <=> 5,10-Methylenetetrahydrofolate. 5,10-Methylenetetrahydrofolate + NADP+ <=> 5,10-Methenyltetrahydrofolate + NADPH (R01220, EC 1.5.1.5). Catalysed by methylenetetrahydrofolate dehydrogenase (NADP+) / methenyltetrahydrofolate cyclohydrolase: KKR91_04445.
- 5,10-Methylenetetrahydrofolate <=> 5-Methyltetrahydrofolate. 5-Methyltetrahydrofolate + NAD+ <=> 5,10-Methylenetetrahydrofolate + NADH + H+ (R07168, EC 1.5.1.54). Catalysed by methylenetetrahydrofolate reductase (NADH): KKR91_04010.
- Coenzyme F420-0 <=> Coenzyme F420-1. Coenzyme F420-0 + GTP + L-Glutamate <=> Coenzyme F420-1 + GDP + Orthophosphate (R09399, EC 6.3.2.31). Catalysed by dehydro coenzyme F420 reductase / coenzyme F420-0:L-glutamate ligase / coenzyme F420-1:gamma-L-glutamate ligase: cofE (KKR91_03250).
- Coenzyme F420-1 <=> Coenzyme F420. Coenzyme F420-1 + GTP + L-Glutamate <=> Coenzyme F420 + GDP + Orthophosphate (R09400, EC 6.3.2.34). Catalysed by dehydro coenzyme F420 reductase / coenzyme F420-0:L-glutamate ligase / coenzyme F420-1:gamma-L-glutamate ligase: cofE.
- L-Aspartate <=> 4-Phospho-L-aspartate. ATP + L-Aspartate <=> ADP + 4-Phospho-L-aspartate (R00480, EC 2.7.2.4). Catalysed by aspartate kinase: KKR91_01010.
- 4-Phospho-L-aspartate <=> L-Aspartate 4-semialdehyde. L-Aspartate 4-semialdehyde + Orthophosphate + NADP+ <=> 4-Phospho-L-aspartate + NADPH + H+ (R02291, EC 1.2.1.11). Catalysed by aspartate-semialdehyde dehydrogenase: asd (KKR91_13715).
- 2-Hydroxy-5-carboxymethylmuconate semialdehyde <=> 5-Carboxymethyl-2-hydroxymuconate. 2-Hydroxy-5-carboxymethylmuconate semialdehyde + NAD+ + H2O <=> 5-Carboxymethyl-2-hydroxymuconate + NADH + H+ (R04418, EC 1.2.1.60). Catalysed by 5-carboxymethyl-2-hydroxymuconic-semialdehyde dehydrogenase: hpaE (KKR91_08335).
- D-Galacturonate <=> D-Tagaturonate (R01983, EC 5.3.1.12). Catalysed by glucuronate isomerase: uxaC (KKR91_14125).
- D-Fructose 6-phosphate <=> D-Fructose 1,6-bisphosphate. ATP + D-Fructose 6-phosphate <=> ADP + D-Fructose 1,6-bisphosphate (R00756, EC 2.7.1.11). Catalysed by ATP-dependent phosphofructokinase / diphosphate-dependent phosphofructokinase: KKR91_13645.
- 2-Oxo-2,3-dihydrofuran-5-acetate <=> 3-Oxoadipate. 2-Oxo-2,3-dihydrofuran-5-acetate + H2O <=> 3-Oxoadipate (R02991, EC 3.1.1.24). Catalysed by 3-oxoadipate enol-lactonase / 4-carboxymuconolactone decarboxylase: KKR91_13530.
- Acetaldehyde <=> Acetate. Acetaldehyde + NAD+ + H2O <=> Acetate + NADH + H+ (R00710, EC 1.2.1.3). Catalysed by aldehyde dehydrogenase (NAD+): KKR91_00355, KKR91_09730.
- Acetaldehyde <=> Acetate. Acetaldehyde + NADP+ + H2O <=> Acetate + NADPH + H+ (R00711, EC 1.2.1.-). Catalysed by aldehyde dehydrogenase: KKR91_14090.
- Glycolate <=> Glyoxylate. Glycolate + Oxygen <=> Glyoxylate + Hydrogen peroxide (R00475, EC 1.1.3.15). Catalysed by glycolate dehydrogenase FAD-linked subunit: KKR91_02495, KKR91_16155.
- Glycolate <=> Glyoxylate. Glycolate + Acceptor <=> Glyoxylate + Reduced acceptor (R00476, EC 1.1.99.14). Catalysed by glycolate dehydrogenase FAD-linked subunit: KKR91_02495, KKR91_16155.
- Succinate + 2-Hydroxy-2,4-pentadienoate <=> 2-Hydroxy-6-oxonona-2,4-diene-1,9-dioate. 2-Hydroxy-2,4-pentadienoate + Succinate <=> 2-Hydroxy-6-oxonona-2,4-diene-1,9-dioate + H2O (R02603, EC 3.7.1.14). Catalysed by 2-hydroxy-6-oxonona-2,4-dienedioate hydrolase: KKR91_14015.
- Succinate <=> Succinyl-CoA. Succinyl-CoA + Acetate <=> Acetyl-CoA + Succinate (R10343, EC 2.8.3.18). Catalysed by succinyl-CoA:acetate CoA-transferase: KKR91_02735.
- (S)-Malate <=> Glyoxylate. (S)-Malate + CoA <=> Acetyl-CoA + H2O + Glyoxylate (R00472, EC 2.3.3.9). Catalysed by malate synthase: aceB (KKR91_01700), aceB (KKR91_16260).
- Pyruvate <=> Phosphoenolpyruvate. ATP + Pyruvate <=> ADP + Phosphoenolpyruvate (R00200, EC 2.7.1.40). Catalysed by pyruvate kinase: pyk (KKR91_07630).
- Dehydro coenzyme F420-0 <=> Coenzyme F420-0. Coenzyme F420-0 + FMN <=> Dehydro coenzyme F420-0 + Reduced FMN (R12720, EC 1.3.8.17). Catalysed by dehydro coenzyme F420 reductase / coenzyme F420-0:L-glutamate ligase / coenzyme F420-1:gamma-L-glutamate ligase: cofE.
- Pyruvate <=> Acetyl-CoA. Pyruvate + CoA + NAD+ <=> Acetyl-CoA + CO2 + NADH + H+ (R00209, EC 1.2.1.104). Catalysed by pyruvate dehydrogenase E1 component: aceE (KKR91_11065); dihydrolipoyl dehydrogenase: lpdA (KKR91_06750), lpdA (KKR91_09670); pyruvate dehydrogenase E2 component (dihydrolipoyllysine-residue acetyltransferase): sucB (KKR91_06745).
- Pyruvate + Succinate semialdehyde <=> 2,4-Dihydroxyhept-2-enedioate. Succinate semialdehyde + Pyruvate <=> 2,4-Dihydroxyhept-2-enedioate (R01647, EC 4.1.2.52). Catalysed by 4-hydroxy-2-oxoheptanedioate aldolase: KKR91_08350.
- Succinate semialdehyde <=> Succinate. Succinate semialdehyde + NAD+ + H2O <=> Succinate + NADH + H+ (R00713, EC 1.2.1.16). Catalysed by succinate-semialdehyde dehydrogenase / glutarate-semialdehyde dehydrogenase: KKR91_04890, KKR91_15730.
- Succinate semialdehyde <=> Succinate. Succinate semialdehyde + NADP+ + H2O <=> Succinate + NADPH + H+ (R00714, EC 1.2.1.16, 1.2.1.79). Catalysed by succinate-semialdehyde dehydrogenase / glutarate-semialdehyde dehydrogenase: KKR91_04890, KKR91_15730.
- (S)-3-Hydroxybutanoyl-CoA <=> Acetoacetyl-CoA. (S)-3-Hydroxybutanoyl-CoA + NADP+ <=> Acetoacetyl-CoA + NADPH + H+ (R01976, EC 1.1.1.157). Catalysed by 3-hydroxybutyryl-CoA dehydrogenase: KKR91_14570.
- Oxaloacetate <=> Phosphoenolpyruvate. GTP + Oxaloacetate <=> GDP + Phosphoenolpyruvate + CO2 (R00431, EC 4.1.1.32). Catalysed by phosphoenolpyruvate carboxykinase (GTP): KKR91_02020.
- Oxaloacetate <=> Phosphoenolpyruvate. ITP + Oxaloacetate <=> IDP + Phosphoenolpyruvate + CO2 (R00726, EC 4.1.1.32). Catalysed by phosphoenolpyruvate carboxykinase (GTP): KKR91_02020.
- L-Glutamate <=> L-Glutamine. 2 L-Glutamate + NADP+ <=> L-Glutamine + 2-Oxoglutarate + NADPH + H+ (R00114, EC 1.4.1.13). Catalysed by glutamate synthase (NADPH) large chain: gltB; glutamate synthase (NADPH) small chain: KKR91_07615.
- L-Glutamate <=> 2-Oxoglutarate. L-Glutamate + NAD+ + H2O <=> 2-Oxoglutarate + Ammonia + NADH + H+ (R00243, EC 1.4.1.2). Catalysed by glutamate dehydrogenase: KKR91_12435.
- 2-Oxoglutarate <=> Succinyl-CoA. 2-Oxoglutarate + CoA + NAD+ <=> Succinyl-CoA + CO2 + NADH + H+ (R08549, EC 1.2.1.105). Catalysed by dihydrolipoyl dehydrogenase: lpdA; multifunctional 2-oxoglutarate metabolism enzyme: KKR91_12155.
- L-Glutamate <=> 4-Aminobutanoate. L-Glutamate <=> 4-Aminobutanoate + CO2 (R00261, EC 4.1.1.15). Catalysed by glutamate decarboxylase: KKR91_09595.
- 4-Aminobutanoate <=> Succinate semialdehyde. 4-Aminobutanoate + 2-Oxoglutarate <=> Succinate semialdehyde + L-Glutamate (R01648, EC 2.6.1.19). Catalysed by 4-aminobutyrate aminotransferase / (S)-3-amino-2-methylpropionate transaminase / 5-aminovalerate transaminase: gabT.
- L-Glutamate <=> L-Glutamyl-tRNA(Glu). tRNA(Glu) + L-Glutamate + ATP <=> L-Glutamyl-tRNA(Glu) + Diphosphate + AMP (R05578, EC 6.1.1.17). Catalysed by glutamyl-tRNA synthetase: gluQRS (KKR91_03410), KKR91_11500.
- L-Glutamyl-tRNA(Glu) <=> (S)-4-Amino-5-oxopentanoate. L-Glutamyl-tRNA(Glu) + NADPH + H+ <=> (S)-4-Amino-5-oxopentanoate + tRNA(Glu) + NADP+ (R04109, EC 1.2.1.70). Catalysed by glutamyl-tRNA reductase: KKR91_12755.
- (S)-4-Amino-5-oxopentanoate <=> 5-Aminolevulinate. 5-Aminolevulinate <=> (S)-4-Amino-5-oxopentanoate (R02272, EC 5.4.3.8). Catalysed by glutamate-1-semialdehyde 2,1-aminomutase: hemL (KKR91_12715).
- 5-Aminolevulinate <=> Porphobilinogen. 2 5-Aminolevulinate <=> Porphobilinogen + 2 H2O (R00036, EC 4.2.1.24). Catalysed by porphobilinogen synthase: hemB (KKR91_12720).
- Porphobilinogen <=> Hydroxymethylbilane. 4 Porphobilinogen + H2O <=> Hydroxymethylbilane + 4 Ammonia (R00084, EC 2.5.1.61). Catalysed by hydroxymethylbilane synthase: hemC (KKR91_12730).
- Hydroxymethylbilane <=> Uroporphyrinogen III. Hydroxymethylbilane <=> Uroporphyrinogen III + H2O (R03165, EC 4.2.1.75). Catalysed by uroporphyrinogen III methyltransferase / synthase: KKR91_12725.
- Uroporphyrinogen III <=> Precorrin 2. 2 S-Adenosyl-L-methionine + Uroporphyrinogen III <=> 2 S-Adenosyl-L-homocysteine + Precorrin 2 (R03194, EC 2.1.1.107). Catalysed by uroporphyrinogen III methyltransferase / synthase: KKR91_12725.
- Isocitrate <=> Glyoxylate. Isocitrate <=> Succinate + Glyoxylate (R00479, EC 4.1.3.1). Catalysed by isocitrate/methylisocitrate lyase: aceA.

Name of this pathway: Microbial metabolism in diverse environments - Arthrobacter jiangjiafuii
KEGG pathway ajg01120
Class: Pathway map
